One subsystem of naiveB_SpecificModel_IMAT (HelikarLab/COMO), a genome-scale metabolic model of Homo sapiens: 12 reactions and 15 genes.

1. Aconitate Hydratase, EC 4.2.1.3
   Citrate <=> Isocitric Acid  (mitochondrion)
   Genes: ACO2 or ACO1
   Evidence: PMID 10419470, 17244191, 17244192
   Note: IF. Biochemical

2. Isocitrate Dehydrogenase (NAD+), EC 1.1.1.41
   NAD+ + Isocitric Acid => 2-Oxoglutarate + NADH + CO2  (mitochondrion)
   Genes: IDH3G and IDH3B and IDH3A
   Evidence: PMID 10601238, 14555658
   Note: The reaction may be reversible. Strathern shows the reactions as irreversible. IF. Biochemical, Genetic

3. Isocitrate Dehydrogenase (NADP+), EC 1.1.1.42
   NADP+ + Isocitric Acid <=> NADPH + 2-Oxoglutarate + CO2  (mitochondrion)
   Genes: IDH2
   Evidence: PMID 12234803, 8187868
   Note: The reaction may be reversible. Strathern shows the reaction as irreversible. IF

4. Isocitrate Dehydrogenase (NADP+), EC 1.1.1.42
   NADP+ + Isocitric Acid => 2-Oxoglutarate + CO2 + NADPH  (peroxisome)
   Genes: IDH1
   Evidence: PMID 10521434
   Note: Strathern indicates this reaction as irreversible. It may be reversible. Location is the peroxisomal matrix (MIPS). IF

5. Malate Dehydrogenase, Mitochondrial, EC 1.1.1.37
   NAD+ + (S)-Malate <=> H+ + NADH + Oxaloacetate  (mitochondrion)
   Genes: MDH2 or MDH1
   Evidence: PMID 15565635, 9933076
   Note: IF. Biochemical

6. Succinate- Coenzyme A Ligase (GDP-Forming), EC 6.2.1.4
   CoA + GTP + Succinate <=> Orthophosphate + GDP + Succinyl Coenzyme A  (mitochondrion)
   Genes: SUCLG1 and SUCLG2
   Evidence: PMID 9765291

7. Succinate- Coenzyme A Ligase (ADP-Forming), EC 6.2.1.5
   CoA + ATP + Succinate <=> ADP + Orthophosphate + Succinyl Coenzyme A  (mitochondrion)
   Genes: SUCLG1 and SUCLA2
   Evidence: PMID 9765291
   Note: MIPS: cofactor ATP IF changed EC from 6.2.1.4 to 6.2.1.5 - NCD

8. Malate Dehydrogenase, Peroxisomal
   NAD+ + (S)-Malate <=> H+ + NADH + Oxaloacetate  (peroxisome)
   Evidence: PMID 17173541
   Note: added during gap filling. Assumption that such a reaction can exist. Mamalian peroxisome do not contain malate dehydrogenase.

9. Aconitase, EC 4.2.1.3
   Citrate <=> Isocitric Acid  (cytosol)
   Genes: IREB2 or ACO1
   Evidence: PMID 10419470, 17244191, 17244192
   Note: SMP. Biochemical

10. Isocitrate Dehydrogenase (NADP), EC 1.1.1.42
   NADP+ + Isocitric Acid => NADPH + 2-Oxoglutarate + CO2  (cytosol)
   Genes: IDH1
   Evidence: PMID 10521434
   Note: Two reactions (ICDH1 and ICDH2) for isocitrate dehydrogenase

11. Fumarase, EC 4.2.1.2
   H2O + Fumarate <=> (S)-Malate  (cytosol)
   Genes: FH

12. Malate Dehydrogenase, EC 1.1.1.37
   NAD+ + (S)-Malate <=> H+ + NADH + Oxaloacetate  (cytosol)
   Genes: MDH1B or MDH1
   Evidence: PMID 15565635, 9933076

Subsystem: Citric acid cycle